One subsystem of Achromobacter xylosoxidans GCA_033096405.1 (cristalzucsd/Achromobacter_xylosoxidans), a genome-scale metabolic model of Achromobacter xylosoxidans: 92 reactions and 38 genes.
The model file names no subsystems; reactions are grouped by the subsystem or pathway that their identifiers have in BiGG, VMH, KEGG or MetaCyc, so a group may be only a fragment of its pathway.

- Acetate [extracellular] <-> Acetate [periplasm]. Acetate transport via diffusion (extracellular to periplasm), encoded by G_BEG78676__46__1 [BEG78676.1]. Rhea 27817, 27814; MetaNetX MNXR95431.
- L-Glutamate [extracellular] <-> L-Glutamate [periplasm]. L-glutamate transport via diffusion (extracellular to periplasm), no gene assigned. MetaNetX MNXR100301.
- Glycine [extracellular] <-> Glycine [periplasm]. Glycine transport via diffusion (extracellular to periplasm), no gene assigned. MetaNetX MNXR100371.
- Glycerol [extracellular] <-> Glycerol [periplasm]. Glycerol transport via diffusion (extracellular to periplasm), no gene assigned. Rhea 29676, 29678; MetaNetX MNXR100343.
- H+ [extracellular] <-> H+ [periplasm]. Proton transport via diffusion (extracellular to periplasm), no gene assigned. Rhea 34980, 34981; MetaNetX MNXR100765.
- H2O [extracellular] <-> H2O [periplasm]. H2O transport via diffusion (extracellular to periplasm), no gene assigned. Rhea 29668, 29669; MetaNetX MNXR98641.
- D-Galactonate [extracellular] <-> D-Galactonate [periplasm]. D-galactonate transport via diffusion (extracellular to periplasm), encoded by G_BEG79065__46__1 [BEG79065.1] or G_BEG76080__46__1 [BEG76080.1] or G_BEG74281__46__1 [BEG74281.1] or G_BEG74805__46__1 [BEG74805.1]. MetaNetX MNXR99961.
- D-Glucosamine [extracellular] <-> D-Glucosamine [periplasm]. D-glucosamine transport via diffusion (extracellular to periplasm), no gene assigned. MetaNetX MNXR100035.
- Gamma-butyrobetaine [extracellular] <-> Gamma-butyrobetaine [periplasm]. Gamma-butyrobetaine transport via diffusion (extracellular to periplasm), encoded by G_BEG78623__46__1 [BEG78623.1]. Rhea 32838, 32837; MetaNetX MNXR100053.
- L-Lactate [extracellular] <-> L-Lactate [periplasm]. L-lactate transport via diffusion (extracellular to periplasm), no gene assigned. Rhea 34989, 34988; MetaNetX MNXR100999.
- L-Histidine [extracellular] <-> L-Histidine [periplasm]. L-histidine transport via diffusion (extracellular to periplasm), encoded by G_BEG77814__46__1 [BEG77814.1]. MetaNetX MNXR100649.
- Hexanoate (n-C6:0) [extracellular] <-> Hexanoate (n-C6:0) [periplasm]. Hexanoate transport via diffusion (extracellular to periplasm), no gene assigned. MetaNetX MNXR100750.
- Hypoxanthine [extracellular] <-> Hypoxanthine [periplasm]. Hypoxanthine transport via diffusion (extracellular to periplasm), no gene assigned. MetaNetX MNXR100749.
- L-Isoleucine [extracellular] <-> L-Isoleucine [periplasm]. L-isoleucine transport via diffusion (extracellular to periplasm), no gene assigned. MetaNetX MNXR100824.
- Myo-Inositol [extracellular] <-> Myo-Inositol [periplasm]. Inositol transport via diffusion (extracellular to periplasm), encoded by G_BEG77810__46__1 [BEG77810.1]. Rhea 32867, 32869; MetaNetX MNXR100848.
- Potassium [extracellular] <-> Potassium [periplasm]. Potassium transport via diffusion (extracellular to periplasm), no gene assigned. Rhea 29463, 29464; MetaNetX MNXR100950.
- D-Gluconate [extracellular] <-> D-Gluconate [periplasm]. D-gluconate transport via diffusion (extracellular to periplasm), no gene assigned. MetaNetX MNXR100210.
- L-Glutamine [extracellular] <-> L-Glutamine [periplasm]. L-glutamine transport via diffusion (extracellular to periplasm), no gene assigned. MetaNetX MNXR100259.
- O2 [extracellular] <-> O2 [periplasm]. Oxygen transport via diffusion (extracellular to periplasm), no gene assigned. MetaNetX MNXR102090.
- L-Aspartate [extracellular] <-> L-Aspartate [periplasm]. L-aspartate transport via diffusion (extracellular to periplasm), no gene assigned. MetaNetX MNXR96107.
- L-Phenylalanine [extracellular] <-> L-Phenylalanine [periplasm]. L-phenylalanine transport via diffusion (extracellular to periplasm), no gene assigned. Rhea 27952, 27951; MetaNetX MNXR102637.
- Phosphate [extracellular] <-> Phosphate [periplasm]. Phosphate transport via diffusion (extracellular to periplasm), no gene assigned. Rhea 32824, 32826; MetaNetX MNXR102871.
- L-Lysine [extracellular] <-> L-Lysine [periplasm]. L-lysine transport via diffusion (extracellular to periplasm), no gene assigned. MetaNetX MNXR101269.
- D-Fructose [extracellular] <-> D-Fructose [periplasm]. D-fructose transport via diffusion (extracellular to periplasm), no gene assigned. MetaNetX MNXR99663.
- Fumarate [extracellular] <-> Fumarate [periplasm]. Fumarate transport via diffusion (extracellular to periplasm), no gene assigned. MetaNetX MNXR99715.
- Fe2+ [extracellular] <-> Fe2+ [periplasm]. Iron (II) transport via diffusion (extracellular to periplasm), encoded by G_BEG74072__46__1 [BEG74072.1] or G_BEG78808__46__1 [BEG78808.1]. Rhea 28488, 28487; MetaNetX MNXR99505.
- Nitrite [extracellular] <-> Nitrite [periplasm]. Nitrite transport via diffusion (extracellular to periplasm), encoded by G_BEG73856__46__1 [BEG73856.1] or G_BEG73855__46__1 [BEG73855.1]. Rhea 28983, 28986; MetaNetX MNXR101912.
- (R)-Pantothenate [extracellular] <-> (R)-Pantothenate [periplasm]. Pantothenate transport via diffusion (extracellular to periplasm), no gene assigned. Rhea 34978, 34975; MetaNetX MNXR103051.
- Urea [extracellular] <-> Urea [periplasm]. Urea transport via diffusion (extracellular to periplasm), no gene assigned. Rhea 32802, 32799; MetaNetX MNXR105156.
- L-Valine [extracellular] <-> L-Valine [periplasm]. L-valine transport via diffusion (extracellular to periplasm), no gene assigned. Rhea 29706, 29703; MetaNetX MNXR105190.
- Phosphonate [extracellular] <-> Phosphonate [periplasm]. Phosphonate transport via diffusion (extracellular to periplasm), encoded by G_BEG74350__46__1 [BEG74350.1]. MetaNetX MNXR103151.
- L-Serine [extracellular] <-> L-Serine [periplasm]. L-serine transport via diffusion (extracellular to periplasm), no gene assigned. Rhea 35033, 35034; MetaNetX MNXR104354.
- Nitric oxide [extracellular] <-> Nitric oxide [periplasm]. Nitric oxide transport via diffusion (extracellular to periplasm), no gene assigned. MetaNetX MNXR101998.
- Nitrous oxide [extracellular] <-> Nitrous oxide [periplasm]. Nitrious oxide transport via diffusion (extracellular to periplasm), no gene assigned. MetaNetX MNXR101797.
- Phenethylamine [extracellular] <-> Phenethylamine [periplasm]. Phenethylamine transport via diffusion (extracellular to periplasm), no gene assigned. Rhea 29745, 29744; MetaNetX MNXR102462.
- Sulfite [extracellular] <-> Sulfite [periplasm]. Sulfite transport via diffusion (extracellular to periplasm), encoded by G_BEG75446__46__1 [BEG75446.1]. MetaNetX MNXR104460.
- Sulfate [extracellular] <-> Sulfate [periplasm]. Sulfate transport via diffusion (extracellular to periplasm), no gene assigned. Rhea 34983, 34984; MetaNetX MNXR104469.
- Succinate [extracellular] <-> Succinate [periplasm]. Succinate transport via diffusion (extracellular to periplasm), no gene assigned. MetaNetX MNXR104619.
- Citrate [extracellular] <-> Citrate [periplasm]. Citrate transport via diffusion (extracellular to periplasm), encoded by G_BEG78531__46__1 [BEG78531.1]. Rhea 33184, 33186; MetaNetX MNXR96756.
- L-Methionine [extracellular] <-> L-Methionine [periplasm]. L-methionine transport via diffusion (extracellular to periplasm), no gene assigned. MetaNetX MNXR101493.
- Molybdate [extracellular] <-> Molybdate [periplasm]. Molybdate transport via diffusion (extracellular to periplasm), encoded by G_BEG75621__46__1 [BEG75621.1]. Rhea 34909, 34907; MetaNetX MNXR101690.
- Nickel [extracellular] <-> Nickel [periplasm]. Nickel transport via diffusion (extracellular to periplasm), no gene assigned. Rhea 29833, 29831; MetaNetX MNXR101958.
- Nicotinate [extracellular] <-> Nicotinate [periplasm]. Nicotinic acid transport via diffusion (extracellular to periplasm), no gene assigned. MetaNetX MNXR101808.
- Ammonium [extracellular] <-> Ammonium [periplasm]. Ammonia transport via diffusion (extracellular to periplasm), no gene assigned. Rhea 28749, 28748; MetaNetX MNXR101950.
- Hydrogen peroxide [extracellular] <-> Hydrogen peroxide [periplasm]. Hydrogen peroxide transport via diffusion (external), no gene assigned. MetaNetX MNXR98640.
- L-Alanine [extracellular] <-> L-Alanine [periplasm]. L-alanine transport via diffusion (extracellular to periplasm), no gene assigned. MetaNetX MNXR95706.
- L-Ascorbate [extracellular] <-> L-Ascorbate [periplasm]. L-ascorbate transport via diffusion (extracellular to periplasm), no gene assigned. MetaNetX MNXR138070.
- Butyrate (n-C4:0) [extracellular] <-> Butyrate (n-C4:0) [periplasm]. Butyrate transport via diffusion (extracellular to periplasm), no gene assigned. MetaNetX MNXR96352.
- Iron (Fe3+) [extracellular] <-> Iron (Fe3+) [periplasm]. Iron (III) transport via diffusion (extracellular to periplasm), no gene assigned. Rhea 34973, 34972; MetaNetX MNXR99522.
- Magnesium [extracellular] <-> Magnesium [periplasm]. Magnesium (Mg+2) transport via diffusion (extracellular to periplasm), encoded by G_BEG75075__46__1 [BEG75075.1]. Rhea 29827, 29828; MetaNetX MNXR101507.
- Zinc [extracellular] <-> Zinc [periplasm]. Zinc (Zn+2) transport via diffusion (extracellular to periplasm), no gene assigned. Rhea 29353, 29351; MetaNetX MNXR105280.
- Cadmium [extracellular] <-> Cadmium [periplasm]. Cadmium (Cd+2) transport via diffusion (extracellular to periplasm), encoded by G_BEG76117__46__1 [BEG76117.1]. Rhea 28709, 28708; MetaNetX MNXR96499.
- CO2 [extracellular] <-> CO2 [periplasm]. CO2 transport via diffusion (extracellular to periplasm), no gene assigned. MetaNetX MNXR96810.
- Co2+ [extracellular] <-> Co2+ [periplasm]. Cobalt (Co+2) transport via diffusion (extracellular to periplasm), no gene assigned. Rhea 28579, 28580; MetaNetX MNXR96821.
- Cytosine [extracellular] <-> Cytosine [periplasm]. Cytosine transport via diffusion (extracellular to periplasm), no gene assigned. MetaNetX MNXR96928.
- Xanthosine [extracellular] <-> Xanthosine [periplasm]. Xanthosine transport via diffusion (extracellular to periplasm), encoded by G_BEG75363__46__1 [BEG75363.1]. MetaNetX MNXR105247.
- L-Cysteine [extracellular] <-> L-Cysteine [periplasm]. L-cysteine transport via diffusion (extracellular to periplasm), no gene assigned. Rhea 29655, 29656; MetaNetX MNXR97029.
- Hydrogen sulfide [extracellular] <-> Hydrogen sulfide [periplasm]. H2s transport via diffusion (extracellular to periplasm), no gene assigned. MetaNetX MNXR100494.
- CMP [extracellular] <-> CMP [periplasm]. CMP transport via diffusion (extracellular to periplasm), encoded by G_BEG75645__46__1 [BEG75645.1] or G_BEG73830__46__1 [BEG73830.1] or G_BEG75516__46__1 [BEG75516.1] or G_BEG79308__46__1 [BEG79308.1]. MetaNetX MNXR96806.
- Copper [extracellular] <-> Copper [periplasm]. Copper (Cu+2) transport via diffusion (extracellular to periplasm), no gene assigned. Rhea 28705, 28706; MetaNetX MNXR96951.
- Chloride [extracellular] <-> Chloride [periplasm]. Chloride (Cl-1) transport via diffusion (extracellular to periplasm), no gene assigned. Rhea 29823, 29824; MetaNetX MNXR96797.
- Manganese [extracellular] <-> Manganese [periplasm]. Manganese (Mn+2) transport via diffusion (extracellular to periplasm), no gene assigned. Rhea 28702, 28699; MetaNetX MNXR101670.
- O-Acetyl-L-serine [extracellular] <-> O-Acetyl-L-serine [periplasm]. O-Acetyl-L-serine transport via diffusion (extracellular to periplasm), encoded by G_BEG78796__46__1 [BEG78796.1] or G_BEG77630__46__1 [BEG77630.1]. Rhea 29659, 29660; MetaNetX MNXR95416.
- L-Malate [extracellular] <-> L-Malate [periplasm]. Malate transport via diffusion (extracellular to periplasm), no gene assigned. MetaNetX MNXR101367.
- Thiamin [extracellular] <-> Thiamin [periplasm]. Thiamine transport via diffusion (extracellular to periplasm), no gene assigned. MetaNetX MNXR131128.
- L-Proline [extracellular] <-> L-Proline [periplasm]. L-proline transport via diffusion (extracellular to periplasm), no gene assigned. MetaNetX MNXR103213.
- L-Asparagine [extracellular] <-> L-Asparagine [periplasm]. L-asparagine transport via diffusion (extracellular to periplasm), no gene assigned. MetaNetX MNXR96069.
- Calcium [extracellular] <-> Calcium [periplasm]. Calcium (Ca+2) transport via diffusion (extracellular to periplasm) (EC 3.6.3.8), no gene assigned. Rhea 29671, 29674; MetaNetX MNXR96436.
- D-Malate [extracellular] <-> D-Malate [periplasm]. D-Malate transport via diffusion (extracellular to periplasm), no gene assigned. MetaNetX MNXR101341.
- Methanol [extracellular] <-> Methanol [periplasm]. Methanol transport via diffusion (extracellular to periplasm), no gene assigned. Rhea 34873, 34872; MetaNetX MNXR101464.
- Biotin [extracellular] <-> Biotin [periplasm]. Biotin transport via diffusion (extracellular to periplasm), encoded by G_BEG76325__46__1 [BEG76325.1]. Rhea 28459, 28461; MetaNetX MNXR96333.
- Pyridoxal [extracellular] <-> Pyridoxal [periplasm]. Pyridoxal transport via diffusion (extracellular), no gene assigned. Rhea 28462, 28465; MetaNetX MNXR103370.
- Nitrate [extracellular] <-> Nitrate [periplasm]. Nitrate transport via diffusion (extracellular to periplasm), no gene assigned. Rhea 34924, 34926; MetaNetX MNXR101992.
- Allantoin [extracellular] <-> Allantoin [periplasm]. Allantoin transport via diffusion (extracellular to periplasm), no gene assigned. MetaNetX MNXR95771.
- Ornithine [extracellular] <-> Ornithine [periplasm]. Ornithine transport via diffusion (extracellular to periplasm), no gene assigned. MetaNetX MNXR102223.
- (S)-Propane-1,2-diol [extracellular] <-> (S)-Propane-1,2-diol [periplasm]. (S)-Propane-1,2-diol transport via diffusion (extracellular to periplasm), no gene assigned. MetaNetX MNXR94684.
- 2-Oxoglutarate [extracellular] <-> 2-Oxoglutarate [periplasm]. Alpha-ketoglutarate transport via diffusion (extracellular to periplasm), no gene assigned. MetaNetX MNXR95663.
- Propionate (n-C3:0) [extracellular] <-> Propionate (n-C3:0) [periplasm]. Propionate transport via diffusion, no gene assigned. MetaNetX MNXR103094.
- L-Threonine [extracellular] <-> L-Threonine [periplasm]. L-threonine transport via diffusion (extracellular to periplasm), no gene assigned. Rhea 35022, 35020; MetaNetX MNXR104852.
- Acetoacetate [extracellular] <-> Acetoacetate [periplasm]. Acetoacetate transport via diffusion (extracellular to periplasm), no gene assigned. Rhea 29753, 29752; MetaNetX MNXR95208.
- Pyruvate [extracellular] <-> Pyruvate [periplasm]. Pyruvate transport via diffusion (extracellular to periplasm), no gene assigned. MetaNetX MNXR103384.
- L-Arabinose [extracellular] <-> L-Arabinose [periplasm]. L-arabinose transport via diffusion (extracellular to periplasm), encoded by G_BEG78845__46__1 [BEG78845.1]. MetaNetX MNXR95913.
- Quinate [extracellular] <-> Quinate [periplasm]. Quinate transport via diffusion (extracellular to periplasm), encoded by G_BEG77120__46__1 [BEG77120.1]. Rhea 35197, 35195; MetaNetX MNXR103397.
- D-Methionine [extracellular] <-> D-Methionine [periplasm]. D-methionine transport via diffusion (extracellular to periplasm), encoded by G_BEG77273__46__1 [BEG77273.1] or G_BEG77603__46__1 [BEG77603.1]. Rhea 34913, 34912; MetaNetX MNXR101473.
- Adenine [extracellular] <-> Adenine [periplasm]. Adenine transport via diffusion (extracellular to periplasm), encoded by G_BEG75784__46__1 [BEG75784.1]. MetaNetX MNXR95445.
- L-Galactonate [extracellular] <-> L-Galactonate [periplasm]. L-galactonate transport via diffusion (extracellular to periplasm), encoded by G_BEG75338__46__1 [BEG75338.1]. MetaNetX MNXR99959.
- Sodium [extracellular] <-> Sodium [periplasm]. Sodium transport via diffusion (extracellular to periplasm), encoded by G_BEG75662__46__1 [BEG75662.1]. Rhea 34963, 34966; MetaNetX MNXR101804.
- Tungstate [extracellular] <-> Tungstate [periplasm]. Tungstate transport via diffusion (extracellular to periplasm), encoded by G_BEG75278__46__1 [BEG75278.1]. Rhea 32842, 32841; MetaNetX MNXR104979.
- Tetracycline [extracellular] <-> Tetracycline [periplasm]. Tetracycline transport via diffusion (extracellular to periplasm), encoded by G_BEG75887__46__1 [BEG75887.1]. Rhea 35242, 35240; MetaNetX MNXR104976.
- Superoxide anion [extracellular] <-> Superoxide anion [periplasm]. Superoxide anion transport via diffusion (extracellular to periplasm), encoded by G_BEG75704__46__1 [BEG75704.1]. MetaNetX MNXR102089.
- D-tartrate [extracellular] <-> D-tartrate [periplasm]. D-tartrate transport via diffusion (extracellular to periplasm), encoded by G_BEG75747__46__1 [BEG75747.1]. Rhea 35199, 35200; MetaNetX MNXR104722.
- Meso-2,6-Diaminoheptanedioate [extracellular] <-> Meso-2,6-Diaminoheptanedioate [periplasm]. Meso-2,6-Diaminoheptanedioate transport via diffusion (extracellular to periplasm), encoded by G_BEG77434__46__1 [BEG77434.1]. MetaNetX MNXR94741.

Subsystem: Transport, Outer Membrane Porin